Mus musculus (alejandrocs98/masters-thesis): Sphingolipid metabolism
Organism: Mus musculus
134 reactions and 125 genes.

1. Lactosylceramide 4-alpha-galactosyltransferase (A4GALTc)
   Galactosyl Glucosyl Ceramide + Uridine-5'-Diphosphate-D-Galactose => Proton + Trihexosyl Ceramide + Uridine Diphosphate  (cytoplasm)
   Genes: A4galt

2. Arylsulfatase A (ARSA)
   Water + Sulfatide Galactocerebroside => D-Galactosyl-N-Acylsphingosine + Proton + Sulfate  (lysosome)
   Genes: Arsa

3. Galactocerebrosidase (GALC)
   D-Galactosyl-N-Acylsphingosine + Water => N-Acylsphingosine + D-Galactose  (lysosome)
   Genes: Galc

4. N-acylsphingosine amidohydrolase (ASAH1)
   N-Acylsphingosine + Water => R Total + Sphingosine  (lysosome)
   Genes: Asah1

5. UDP-GlcNAc:betaGal beta-1,3-N-acetylglucosaminyltransferase 3, Golgi apparatus (B3GNT39g)
   D-Glucosyl-N-Acylsphingosine + Uridine-5'-Diphosphate-D-Galactose => Galactosyl Glucosyl Ceramide + Proton + Uridine Diphosphate  (Golgi)
   Genes: B3gnt3

6. Lactosylceramide 4-alpha-galactosyltransferase (A4GALTg)
   Galactosyl Glucosyl Ceramide + Uridine-5'-Diphosphate-D-Galactose => Proton + Trihexosyl Ceramide + Uridine Diphosphate  (Golgi)
   Genes: A4galt

7. Beta-1,3-galactosyltransferase 3 (B3GALT3g)
   Trihexosyl Ceramide + Uridine-5'-Diphosphate-N-Acetyl-D-Galactosamine => Globoside + Proton + Uridine Diphosphate  (Golgi)
   Genes: B3galnt1

8. Beta-1,3-galactosyltransferase 5 (B3GALT5g)
   Globoside + Uridine-5'-Diphosphate-D-Galactose => Galactosylgloboside + Proton + Uridine Diphosphate  (Golgi)
   Genes: B3galt5

9. UDP-GlcNAc:betaGal beta-1,3-N-acetylglucosaminyltransferase 3, Golgi apparatus (B3GNT34g)
   Galactosylgloboside + Uridine-5'-Diphosphate-N-Acetyl-Alpha-D-Glucosamine => GlcNac-Gal Globoside + Proton + Uridine Diphosphate  (Golgi)
   Genes: B3gnt3

10. UDP-GlcNAc:betaGal beta-1,3-N-acetylglucosaminyltransferase 3, Golgi apparatus (B3GNT35g)
   GlcNac-Gal Globoside + Uridine-5'-Diphosphate-D-Galactose => Gal-GlcNac-Gal Globoside + Proton + Uridine Diphosphate  (Golgi)
   Genes: B3gnt3

11. Galactoside 2-alpha-L-fucosyltransferase 1 (FUT11g)
   Galactosylgloboside + Guanosine-5'-Diphosphate-L-Fucose => Fucosyl Galactosylgloboside + Guanosine-5'-Diphosphate + Proton  (Golgi)
   Genes: Fut1

12. Beta-galactoside alpha-2,3-sialyltransferase, Golgi apparatus (SIAT4Bg)
   Cytidine-5'-Monophosphate-N-Acetyl-Beta-Neuraminate + Galactosylgloboside => Sialyl Galactosylgloboside + Cytidine 5'-Monophosphate + Proton  (Golgi)
   Genes: St3gal2

13. Alpha-N-acetylgalactosaminide alpha-2,6-sialyltransferase 2 (ST6GALNAC21)
   Sialyl Galactosylgloboside + Cytidine-5'-Monophosphate-N-Acetyl-Beta-Neuraminate => Sialyl-(1,3)-Sialyl-(2,6)-Galactosylgloboside + Cytidine 5'-Monophosphate + Proton  (Golgi)
   Genes: St6galnac2

14. Alpha-N-acetylgalactosaminide alpha-2,6-sialyltransferase 2 (ST6GALNAC22)
   Sialyl Galactosylgloboside + Cytidine-5'-Monophosphate-N-Acetyl-Beta-Neuraminate => Salyl-(2,3)-Sialyl-(2,6)-Galactosylgloboside + Cytidine 5'-Monophosphate + Proton  (Golgi)
   Genes: St6galnac2

15. Beta-galactoside alpha-2,3-sialyltransferase (ST8SIA11)
   Sialyl Galactosylgloboside + Cytidine-5'-Monophosphate-N-Acetyl-Beta-Neuraminate => Disialyl-Galactosylgloboside + Cytidine 5'-Monophosphate + Proton  (Golgi)
   Genes: St8sia1

16. UDP-GlcNAc:betaGal beta-1,3-N-acetylglucosaminyltransferase 3, Golgi apparatus (B3GNT36g)
   N-Acetyl-D-Galactosamine + Globoside => Beta-GalNac-Globoside + Water  (Golgi)
   Genes: B3gnt3

17. Globoside alpha-1,3-N-acetylgalactosaminyltransferase 1 (GBGT1)
   Globoside + Uridine-5'-Diphosphate-N-Acetyl-D-Galactosamine => Alpha-GalNac-Globoside + Proton + Uridine Diphosphate  (Golgi)
   Genes: Gbgt1

18. UDP-GlcNAc:betaGal beta-1,3-N-acetylglucosaminyltransferase 3, Golgi apparatus (B3GNT31g)
   Trihexosyl Ceramide + Uridine-5'-Diphosphate-D-Galactose => Gal-Gal-Gal-Glc-Cer + Proton + Uridine Diphosphate  (Golgi)
   Genes: B3gnt3

19. UDP-GlcNAc:betaGal beta-1,3-N-acetylglucosaminyltransferase 3, Golgi apparatus (B3GNT32g)
   Gal-Gal-Gal-Glc-Cer + Uridine-5'-Diphosphate-D-Galactose => Gal-Gal-Gal-Gal-Glc-Cer + Proton + Uridine Diphosphate  (Golgi)
   Genes: B3gnt3

20. UDP-GlcNAc:betaGal beta-1,3-N-acetylglucosaminyltransferase 3, Golgi apparatus (B3GNT33g)
   Gal-Gal-Gal-Gal-Glc-Cer + Uridine-5'-Diphosphate-D-Galactose => Gal-Gal-Gal-Gal-Gal-Glc-Cer + Proton + Uridine Diphosphate  (Golgi)
   Genes: B3gnt3

21. Beta-1,4 N-acetylgalactosaminyltransferase (GALGT1)
   Galactosyl Glucosyl Ceramide + Uridine-5'-Diphosphate-N-Acetyl-D-Galactosamine => Gibberellin A2 + Proton + Uridine Diphosphate  (Golgi)
   Genes: B4galnt1

22. Beta-1,3-galactosyltransferase 4 (B3GALT41g)
   Gibberellin A2 + Uridine-5'-Diphosphate-D-Galactose => Gibberellin A1 + Proton + Uridine Diphosphate  (Golgi)
   Genes: B3galt4

23. CMP-N-acetylneuraminate-beta-galactosamide-alpha-2,3-sialyltransferase, Golgi apparatus (ST3GAL21g)
   Cytidine-5'-Monophosphate-N-Acetyl-Beta-Neuraminate + Gibberellin A1 => Cytidine 5'-Monophosphate + Gm1B + Proton  (Golgi)
   Genes: St3gal2

24. Alpha-N-Acetylgalactosaminide Alpha-2, 6-Sialyltransferase 3 (ST6GALNAC31_1)
   Cytidine-5'-Monophosphate-N-Acetyl-Beta-Neuraminate + Gm1B => Cytidine 5'-Monophosphate + N-Acetylneuraminosyl-D-Galactosyl-N-Acetyl-D-Galactosaminyl-(N-Acetylneuraminosyl)-D-Galactosyl-D-Glucosylceramide Dianion + Proton  (Golgi)
   Genes: St6galnac3 or St6galnac6 or St6galnac5

25. Sialytransferase 7 ((alpha-N-acetylneuraminyl 2,3-betagalactosyl-1,3)-N-acetyl galactosaminide alpha-2,6-sialytransferase) F (ST6GALNAC61)
   Cytidine-5'-Monophosphate-N-Acetyl-Beta-Neuraminate + N-Acetylneuraminosyl-D-Galactosyl-N-Acetyl-D-Galactosaminyl-(N-Acetylneuraminosyl)-D-Galactosyl-D-Glucosylceramide Dianion => Cytidine 5'-Monophosphate + Gt1Aalpha + Proton  (Golgi)
   Genes: St6galnac2

26. Alpha-N-acetylgalactosaminide alpha-2,6-sialyltransferase 2 (ST6GALNAC26)
   Cytidine-5'-Monophosphate-N-Acetyl-Beta-Neuraminate + Gt1Aalpha => Cytidine 5'-Monophosphate + Gq1Balpha + Proton  (Golgi)
   Genes: St6galnac2

27. Beta-galactoside alpha-2,3-sialyltransferase (ST8SIA53g)
   Cytidine-5'-Monophosphate-N-Acetyl-Beta-Neuraminate + N-Acetylneuraminosyl-D-Galactosyl-N-Acetyl-D-Galactosaminyl-(N-Acetylneuraminosyl)-D-Galactosyl-D-Glucosylceramide Dianion => Cytidine 5'-Monophosphate + Gt1A + Proton  (Golgi)
   Genes: St8sia5

28. Beta-galactoside alpha-2,3-sialyltransferase (ST8SIA54g)
   Cytidine-5'-Monophosphate-N-Acetyl-Beta-Neuraminate + Gm1B => Cytidine 5'-Monophosphate + Gd1C + Proton  (Golgi)
   Genes: St8sia5

29. Alpha-N-acetylgalactosaminide alpha-2,6-sialyltransferase 2 (ST6GALNAC23)
   Cytidine-5'-Monophosphate-N-Acetyl-Beta-Neuraminate + Gibberellin A2 => Cytidine 5'-Monophosphate + Gm2Alpha + Proton  (Golgi)
   Genes: St6galnac2

30. UDP-GlcNAc:betaGal beta-1,3-N-acetylglucosaminyltransferase 3, Golgi apparatus (B3GNT37g)
   Gm2Alpha + Uridine-5'-Diphosphate-D-Galactose => Gm1Alpha + Proton + Uridine Diphosphate  (Golgi)
   Genes: B3gnt3

31. Alpha-N-acetylgalactosaminide alpha-2,6-sialyltransferase 2 (ST6GALNAC24)
   Cytidine-5'-Monophosphate-N-Acetyl-Beta-Neuraminate + Gm1Alpha => Cytidine 5'-Monophosphate + Gd1Beta + Proton  (Golgi)
   Genes: St6galnac2

32. Lactosylceramide alpha-2,3-sialyltransferase, Golgi apparatus (SIAT9g)
   Cytidine-5'-Monophosphate-N-Acetyl-Beta-Neuraminate + Galactosyl Glucosyl Ceramide => Cytidine 5'-Monophosphate + Alpha-N-Acetylneuraminosyl-(2->3)-Beta-D-Galactosyl-(1->4)-Beta-D-Glucosylceramide + Proton  (Golgi)
   Genes: St3gal5

33. Beta-1,4 N-acetylgalactosaminyltransferase (GALGT2)
   Alpha-N-Acetylneuraminosyl-(2->3)-Beta-D-Galactosyl-(1->4)-Beta-D-Glucosylceramide + Uridine-5'-Diphosphate-N-Acetyl-D-Galactosamine => N-Acetyl-Beta-D-Galactosaminyl-(1->4)-[Alpha-N-Acetylneuraminosyl-(2->3)]-Beta-D-Galactosyl-Beta-D-Glucosyl-(1<->1)-Ceramide Anion + Proton + Uridine Diphosphate  (Golgi)
   Genes: B4galnt1

34. Beta-1,3-galactosyltransferase 4 (B3GALT42g)
   N-Acetyl-Beta-D-Galactosaminyl-(1->4)-[Alpha-N-Acetylneuraminosyl-(2->3)]-Beta-D-Galactosyl-Beta-D-Glucosyl-(1<->1)-Ceramide Anion + Uridine-5'-Diphosphate-D-Galactose => Ganglioside Gm1 + Proton + Uridine Diphosphate  (Golgi)
   Genes: B3galt4

35. CMP-N-acetylneuraminate-beta-galactosamide-alpha-2,3-sialyltransferase, Golgi apparatus (ST3GAL22g)
   Cytidine-5'-Monophosphate-N-Acetyl-Beta-Neuraminate + Ganglioside Gm1 => Cytidine 5'-Monophosphate + N-Acetylneuraminosyl-D-Galactosyl-N-Acetyl-D-Galactosaminyl-(N-Acetylneuraminosyl)-D-Galactosyl-D-Glucosylceramide Dianion + Proton  (Golgi)
   Genes: St3gal2

36. Beta-galactoside alpha-2,3-sialyltransferase (ST8SIA12)
   Cytidine-5'-Monophosphate-N-Acetyl-Beta-Neuraminate + Alpha-N-Acetylneuraminosyl-(2->3)-Beta-D-Galactosyl-(1->4)-Beta-D-Glucosylceramide => Cytidine 5'-Monophosphate + Gd3 + Proton  (Golgi)
   Genes: St8sia1

37. Beta-1,4 N-acetylgalactosaminyltransferase (GALGT3)
   Gd3 + Uridine-5'-Diphosphate-N-Acetyl-D-Galactosamine => GalNac-Beta1->4(Neuac-Alpha2->8Neuac2->3)Gal-Beta1->4Glc-Beta1->1'Cer + Proton + Uridine Diphosphate  (Golgi)
   Genes: B4galnt1

38. Beta-1,3-galactosyltransferase 4 (B3GALT43g)
   GalNac-Beta1->4(Neuac-Alpha2->8Neuac2->3)Gal-Beta1->4Glc-Beta1->1'Cer + Uridine-5'-Diphosphate-D-Galactose => Gd1B + Proton + Uridine Diphosphate  (Golgi)
   Genes: B3galt4

39. CMP-N-acetylneuraminate-beta-galactosamide-alpha-2,3-sialyltransferase, Golgi apparatus (ST3GAL23g)
   Cytidine-5'-Monophosphate-N-Acetyl-Beta-Neuraminate + Gd1B => Cytidine 5'-Monophosphate + Gt1B + Proton  (Golgi)
   Genes: St3gal2

40. Sialytransferase 7 ((alpha-N-acetylneuraminyl 2,3-betagalactosyl-1,3)-N-acetyl galactosaminide alpha-2,6-sialytransferase) F (ST6GALNAC62)
   Cytidine-5'-Monophosphate-N-Acetyl-Beta-Neuraminate + Gt1B => Cytidine 5'-Monophosphate + Gq1Balpha + Proton  (Golgi)
   Genes: St6galnac6

41. Beta-galactoside alpha-2,3-sialyltransferase (ST8SIA52g)
   Cytidine-5'-Monophosphate-N-Acetyl-Beta-Neuraminate + Gt1B => Cytidine 5'-Monophosphate + Gq1B + Proton  (Golgi)
   Genes: St8sia5

42. Ganglioside O-acetylation (GAO1g)
   Acetyl Coenzyme A + Gd3 => Coenzyme A + 9-O-Acetylated Gd3  (Golgi)
   Genes: Slc33a1

43. Beta-galactoside alpha-2,3-sialyltransferase (ST8SIA51g)
   Cytidine-5'-Monophosphate-N-Acetyl-Beta-Neuraminate + Gd3 => Cytidine 5'-Monophosphate + Gt3 + Proton  (Golgi)
   Genes: St8sia5

44. Beta-1,4 N-acetylgalactosaminyltransferase (GALGT4)
   Gt3 + Uridine-5'-Diphosphate-N-Acetyl-D-Galactosamine => Gt2 + Proton + Uridine Diphosphate  (Golgi)
   Genes: B4galnt1

45. Beta-1,3-galactosyltransferase 4 (B3GALT44g)
   Gt2 + Uridine-5'-Diphosphate-D-Galactose => Gt1C + Proton + Uridine Diphosphate  (Golgi)
   Genes: B3galt4

46. Alpha-N-acetylgalactosaminide alpha-2,6-sialyltransferase 2 (ST6GALNAC27)
   Cytidine-5'-Monophosphate-N-Acetyl-Beta-Neuraminate + Gt1C => Cytidine 5'-Monophosphate + Gq1C + Proton  (Golgi)
   Genes: St6galnac2

47. Alpha-N-acetylgalactosaminide alpha-2,6-sialyltransferase 2 (ST6GALNAC28)
   Cytidine-5'-Monophosphate-N-Acetyl-Beta-Neuraminate + Gq1C => Cytidine 5'-Monophosphate + Gp1C + Proton  (Golgi)
   Genes: St6galnac2

48. Beta-galactoside alpha-2,3-sialyltransferase (ST8SIA55g)
   Cytidine-5'-Monophosphate-N-Acetyl-Beta-Neuraminate + Gq1C => Cytidine 5'-Monophosphate + Gp1C Alpha + Proton  (Golgi)
   Genes: St8sia5

49. Ganglioside O-acetylation (GAO2g)
   Acetyl Coenzyme A + Gt3 => Coenzyme A + 9-O-Acetylated Gt3  (Golgi)
   Genes: Slc33a1

50. Galactosylceramide sulfotransferase (GAL3ST11)
   D-Galactosyl-N-Acylsphingosine + 3'-Phosphoadenylyl Sulfate => Proton + Adenosine 3,5-Bismonophosphate + Sulfatide Galactocerebroside  (Golgi)
   Genes: Gal3st1

51. Galactosylceramide sulfotransferase (GAL3ST12), EC 2.8.2.11
   Digalactosylceramide + 3'-Phosphoadenylyl Sulfate => Digalactosylceramidesulfate + Proton + Adenosine 3,5-Bismonophosphate  (Golgi)
   Genes: Gal3st1

52. Ganglioside O-acetylation (GAO1)
   Acetyl Coenzyme A + Gd3 => Coenzyme A + 9-O-Acetylated Gd3  (cytoplasm)
   Genes: Slc33a1

53. Ganglioside O-acetylation (GAO2)
   Acetyl Coenzyme A + Gt3 => Coenzyme A + 9-O-Acetylated Gt3  (cytoplasm)
   Genes: Slc33a1

54. Galactosidase, alpha (GLAl)
   Digalactosylceramide + Water => D-Galactose + D-Galactosyl-N-Acylsphingosine  (lysosome)
   Genes: Gla

55. N-acetylgalactosaminidase, beta- (NAGAlby)
   Beta-GalNac-Globoside + Proton + Uridine Diphosphate => Globoside + Uridine-5'-Diphosphate-N-Acetyl-D-Galactosamine  (lysosome)

56. N-acetylgalactosaminidase, alpha- (NAGAly)
   Alpha-GalNac-Globoside + Proton + Uridine Diphosphate => Globoside + Uridine-5'-Diphosphate-N-Acetyl-D-Galactosamine  (lysosome)
   Genes: Naga

57. Sphingoid base phosphate phosphatase  sphinganine 1 phosphatase   endoplasmic reticulum (SBPP1er), EC 3.1.3.-, 3.1.3.4
   Water + (2S,3R)-2-Azaniumyl-3-Hydroxyoctadecyl Phosphate => Orthophosphate + Sphinganine  (endoplasmic_reticulum)
   Genes: Sgpp1

58. Sphingoid base-phosphate phosphatase (sphinganine 1-phosphatase), endoplasmic reticulum (SBPP3er), EC 3.1.3.4
   Water + Sphingosine 1-Phosphate => Orthophosphate + Sphingosine  (endoplasmic_reticulum)
   Genes: Sgpp1

59. Serine C palmitoyltransferase (SERPT), EC 2.3.1.50
   Proton + Palmitoyl Coenzyme A (N-C16:0 Coenzyme A) + L-Serine => (2S)-1-Hydroxy-3-Oxooctadecan-2-Aminium + Carbon Dioxide + Coenzyme A  (cytoplasm)
   Genes: Sptlc1 and Sptlc2 and Sptlc3

60. 3 Dehydrosphinganine reductase (3DSPHR), EC 1.1.1.102
   (2S)-1-Hydroxy-3-Oxooctadecan-2-Aminium + Proton + Nicotinamide Adenine Dinucleotide Phosphate - Reduced => Nicotinamide Adenine Dinucleotide Phosphate + Sphinganine  (cytoplasm)
   Genes: Kdsr

61. Dihydrosphingosine N-acyltransferase (DSAT)
   R Total Coenzyme A + Sphinganine => Coenzyme A + Dihydroceramide + Proton  (cytoplasm)

62. Dihydroceramide desaturase (DHCRD1)
   Dihydroceramide + Nicotinamide Adenine Dinucleotide Phosphate => N-Acylsphingosine + Proton + Nicotinamide Adenine Dinucleotide Phosphate - Reduced  (cytoplasm)
   Genes: Degs1 or Degs2

63. Ceramide kinase (CERK)
   Adenosine Triphosphate + N-Acylsphingosine => Adenosine Diphosphate + Ceramide 1-Phosphate + Proton  (cytoplasm)
   Genes: Cerk

64. Phosphatidate Phosphatase (HMR_0767)
   Ceramide 1-Phosphate + Water => N-Acylsphingosine + Orthophosphate  (cytoplasm)
   Genes: Plpp1 or Lpin2 or Plppr2 or Plppr4 or Plppr3 or Lpin3 or Lpin1 or Plpp2 or Plpp5 or Plpp3 or Plpp4

65. Sphingomyelin synthase (homo sapiens) (SMS)
   N-Acylsphingosine + Phosphatidylcholine => Diglyceride + Sphingomyelin  (cytoplasm)
   Genes: Sgms1

66. Sphingomyelin deacylase (SPHMDAc)
   Water + Sphingomyelin => R Total + Sphingosylphosphorylcholine  (cytoplasm)

67. Sphingomyelinase (SMPD4)
   Water + Sphingosylphosphorylcholine => Choline Phosphate + Proton + Sphingosine  (cytoplasm)
   Genes: Smpd2

68. S-Adenosyl-L-methionine:phosphodimethylethanolamine N-methyltransferase Glycerophospholipid metabolism EC:2.1.1.103 (r0789)
   Phosphodimethylethanolamine + S-Adenosyl-L-Methionine <=> S-Adenosyl-L-Homocysteine + Choline Phosphate  (cytoplasm)

69. S-Adenosyl-L-methionine:methylethanolamine phosphate N-methyltransferase Glycerophospholipid metabolism EC:2.1.1.103 (r0788)
   N-Methylethanolaminium Phosphate + S-Adenosyl-L-Methionine <=> Phosphodimethylethanolamine + S-Adenosyl-L-Homocysteine + 2 Proton  (cytoplasm)

70. Sphingosine kinase (SPHK21c), EC 2.7.1.91
   Adenosine Triphosphate + Sphingosine => Adenosine Diphosphate + Proton + Sphingosine 1-Phosphate  (cytoplasm)
   Genes: Sphk2 or Sphk1

71. Sphinganine-1-phosphate palmitaldehyde-lyase Sphingolipid metabolism EC:4.1.2.27 (r0786)
   Sphingosine 1-Phosphate => Hexadecenal + Ethanolamine Phosphate  (cytoplasm)
   Genes: Sgpl1

72. Hexadecanal:NADP+ delta2-oxidoreductase EC:1.3.1.27 (r1457)
   Hexadecenal + Proton + Nicotinamide Adenine Dinucleotide Phosphate - Reduced => Hexadecanal + Nicotinamide Adenine Dinucleotide Phosphate  (cytoplasm)

73. Sphinganine phosphate lyase (SPHPL), EC 4.1.2.27
   Ethanolamine Phosphate + Hexadecanal => (2S,3R)-2-Azaniumyl-3-Hydroxyoctadecyl Phosphate  (cytoplasm)
   Genes: Sgpl1

74. Sphinganine 1-phosphate phosphatase (SBPP1), EC 3.1.3.-, 3.1.3.4
   Water + (2S,3R)-2-Azaniumyl-3-Hydroxyoctadecyl Phosphate => Orthophosphate + Sphinganine  (cytoplasm)
   Genes: Plpp1 or Sgpp1 or Plpp2 or Plpp3 or Sgpp2

75. Sphingolipid long chain base kinase  sphinganine (SLCBK1), EC 2.7.1.91
   Adenosine Triphosphate + Sphinganine => Adenosine Diphosphate + Proton + (2S,3R)-2-Azaniumyl-3-Hydroxyoctadecyl Phosphate  (cytoplasm)
   Genes: Sphk2 or Sphk1

76. Sphingosine N-Acyltransferase (HMR_0750)
   Acyl Coenzyme A-Ld-Sm-Pool + Sphinganine => Coenzyme A + Dihydroceramide + Proton  (cytoplasm)
   Genes: Cers4 or Cers5 or Cers2 or Cers3 or Cers6 or Cers1

77. Dihydroceramide desaturase (DHCRD2)
   Dihydroceramide + Flavin Adenine Dinucleotide Oxidized => N-Acylsphingosine + Flavin Adenine Dinucleotide Reduced  (cytoplasm)
   Genes: Degs1 or Degs2

78. Ceramide Diffusion (CRMte)
   N-Acylsphingosine [extracellular] <=> N-Acylsphingosine [cytoplasm]

79. Sphingosine N-Acyltransferase (HMR_0758)
   Coenzyme A + N-Acylsphingosine + Proton => Acyl Coenzyme A-Ld-Sm-Pool + Sphingosine  (cytoplasm)
   Genes: Cers4 or Cers5 or Cers2 or Cers3 or Cers6 or Cers1

80. Ceramide Glucosyltransferase (HMR_0761)
   N-Acylsphingosine + Uridine-5'-Diphosphate-Glucose => D-Glucosyl-N-Acylsphingosine + Proton + Uridine Diphosphate  (cytoplasm)
   Genes: Ugcg

81. Glucosylceramidase (GBA)
   D-Glucosyl-N-Acylsphingosine + Water => N-Acylsphingosine + D-Glucose  (cytoplasm)
   Genes: Gba1

82. RE2675C (RE2675C_1)
   Dihydroceramide + Proton + Nicotinamide Adenine Dinucleotide - Reduced + Oxygen => N-Acylsphingosine + 2 Water + Nicotinamide Adenine Dinucleotide  (cytoplasm)

83. Sphingolipid C-4 Hydroxylase (Des2) (DES21)
   Dihydroceramide + Proton + Nicotinamide Adenine Dinucleotide Phosphate - Reduced + Oxygen => Water + Nicotinamide Adenine Dinucleotide Phosphate + Phytoceramide  (cytoplasm)
   Genes: Degs2

84. Ceramidase (HMR_0753)
   Dihydroceramide + Water + Proton <=> Fatty-Acid-Ld-Sm-Pool + Sphinganine  (cytoplasm)
   Genes: Acer3 or Asah1 or Acer1 or Acer2 or Asah2

85. Sphingosine 1-phosphate phosphatase (SBPP3), EC 3.1.3.4
   Water + Sphingosine 1-Phosphate => Orthophosphate + Sphingosine  (cytoplasm)
   Genes: Plpp1 or Lpin2 or Lpin1 or Lpin3 or Plpp2 or Plpp3

86. Sphingomyelin Phosphodiesterase (HMR_0795)
   Water + Sphingomyelin => Choline Phosphate + N-Acylsphingosine + Proton  (cytoplasm)
   Genes: Smpd3 or Smpd2 or Smpd4 or Smpd1 or Enpp7

87. Sphingosine-1-phosphate lyase (SGPL12r)
   Water + Sphingosine 1-Phosphate => Ethanolamine Phosphate + Proton + Hexadecanoate (N-C16:0)  (endoplasmic_reticulum)
   Genes: Sgpl1

88. Sphingomyelin phosphodiesterase 3, neutral membrane (neutral sphingomyelinase II) (SMPD3l)
   Water + Sphingomyelin => Choline Phosphate + N-Acylsphingosine + Proton  (lysosome)
   Genes: Smpd3 or Smpd1

89. Ceramide glucosyltransferase (UGCG)
   N-Acylsphingosine + Uridine-5'-Diphosphate-Glucose => D-Glucosyl-N-Acylsphingosine + Proton + Uridine Diphosphate  (endoplasmic_reticulum)
   Genes: Ugcg

90. HMR 0765 (HMR_0765)
   D-Glucosyl-N-Acylsphingosine + Uridine-5'-Diphosphate-D-Galactose => Galactosyl Glucosyl Ceramide + Proton + Uridine Diphosphate  (endoplasmic_reticulum)
   Genes: Glt8d1 or B4galt7 or Pigv or Pigb or Pomgnt1 or B4galt1 or Uggt2 or Galntl5 or Galnt7 or B4galt2 or A4gnt or B4galt6 or Pigz or Glt8d2 or B4galt4 or Gcnt7 or Stt3a or Uggt1 or B4galnt3 or Pigm or Ogt or Gbgt1 or B3gnt7 or B4galt5 or B4galt3 or B3galt2 or B3galnt2 or Poglut1 or Stt3b or B4galnt2 or Mgat5b or B3gnt2 or B3galt1 or Fut9 or Pofut3 or Qtgal or B3gnt4 or B3gnt5 or B3gnt8 or B3gnt3 or Fut7 or B4galnt4 or B3galt5 or B3glct or Alg1 or Fut4 or Pofut4 or B3gnt6 or Glt6d1 or Mgat4d or B3gnt9

91. Alkaline Ceramidase 1 (Acer1) Or Alkaline Ceramidase 3 (Acer3) (ACER11r)
   N-Acylsphingosine + Water => R Total + Sphingosine  (endoplasmic_reticulum)
   Genes: Acer1 or Acer3

92. Alkaline Ceramidase 2 (Acer2) Or Alkaline Ceramidase 3 (Acer3) (ACER22g)
   Dihydroceramide + Water => R Total + Sphinganine  (Golgi)
   Genes: Acer2 or Acer3

93. Alkaline Ceramidase 3 (Acer3) Or Alkaline Ceramidase 2 (Acer2) (ACER23g)
   Water + Phytoceramide => R Total + Phytosphingosine  (Golgi)
   Genes: Acer3 or Acer2

94. Alkaline Ceramidase 3 (Acer3) (ACER31r)
   Water + Phytoceramide => R Total + Phytosphingosine  (endoplasmic_reticulum)
   Genes: Acer3

95. Beta-Galactosidase, Lysosomal (BGAL1l)
   Ganglioside Gm1 + Water => D-Galactose + N-Acetyl-Beta-D-Galactosaminyl-(1->4)-[Alpha-N-Acetylneuraminosyl-(2->3)]-Beta-D-Galactosyl-Beta-D-Glucosyl-(1<->1)-Ceramide Anion  (lysosome)
   Genes: (Ctsa and Glb1 and Galns and Neu1 and Psap) or (Ctsa and Glb1 and Galns and Neu1 and Gm2a) or (Ctsa and Glb1 and Psap) or (Ctsa and Glb1 and Gm2a)

96. Hexosaminidase A, Lysosomal (HEXA1l)
   N-Acetyl-Beta-D-Galactosaminyl-(1->4)-[Alpha-N-Acetylneuraminosyl-(2->3)]-Beta-D-Galactosyl-Beta-D-Glucosyl-(1<->1)-Ceramide Anion + Water => N-Acetyl-D-Galactosamine + Alpha-N-Acetylneuraminosyl-(2->3)-Beta-D-Galactosyl-(1->4)-Beta-D-Glucosylceramide  (lysosome)
   Genes: Hexa and Hexb and Gm2a

97. Sialidase, Lysosomal (Neu1) (NEU11l)
   Alpha-N-Acetylneuraminosyl-(2->3)-Beta-D-Galactosyl-(1->4)-Beta-D-Glucosylceramide + Water => N-Acetylneuraminate + Galactosyl Glucosyl Ceramide  (lysosome)
   Genes: Glb1 and Neu1 and Ctsa and Galns

98. Beta-galactosidase (GLB1)
   Galactosyl Glucosyl Ceramide + Water => D-Galactose + D-Glucosyl-N-Acylsphingosine  (lysosome)
   Genes: (Ctsa and Glb1 and Galns and Neu1) or (Ctsa and Glb1)

99. Glucosylceramidase (GBAl)
   D-Glucosyl-N-Acylsphingosine + Water => N-Acylsphingosine + D-Glucose  (lysosome)
   Genes: Gba1

100. Beta-Galactosidase, Lysosomal (BGAL2l)
   Gibberellin A1 + Water => Gibberellin A2 + D-Galactose  (lysosome)
   Genes: (Ctsa and Glb1 and Galns and Neu1 and Psap) or (Ctsa and Glb1 and Galns and Neu1 and Gm2a) or (Ctsa and Glb1 and Psap) or (Ctsa and Glb1 and Gm2a)

101. Hexosaminidase A;Lysosomal Or Hexosaminidase B;Lysosomal (HEXAHBl)
   Gibberellin A2 + Water => N-Acetyl-D-Galactosamine + Galactosyl Glucosyl Ceramide  (lysosome)
   Genes: (Hexa and Hexb and Gm2a) or (Hexb and Gm2a)

102. Beta-Galactosidase, Lysosomal (BGAL3l)
   Gd1B + Water => D-Galactose + GalNac-Beta1->4(Neuac-Alpha2->8Neuac2->3)Gal-Beta1->4Glc-Beta1->1'Cer  (lysosome)
   Genes: Glb1

103. Hexosaminidase A, Lysosomal (HEXA2l)
   GalNac-Beta1->4(Neuac-Alpha2->8Neuac2->3)Gal-Beta1->4Glc-Beta1->1'Cer + Water => N-Acetyl-D-Galactosamine + Gd3  (lysosome)
   Genes: Hexa and Hexb

104. Alpha-Galactosidase, Lysosomal (GLA2l)
   Water + Trihexosyl Ceramide => D-Galactose + Galactosyl Glucosyl Ceramide  (lysosome)
   Genes: Gla and Psap

105. Sialidase, Cytosol (Neu2) (NEU21)
   N-Acetylneuraminosyl-D-Galactosyl-N-Acetyl-D-Galactosaminyl-(N-Acetylneuraminosyl)-D-Galactosyl-D-Glucosylceramide Dianion + Water => N-Acetylneuraminate + Ganglioside Gm1  (cytoplasm)
   Genes: Neu2

106. Sialidase, Cytosol (Neu2) (NEU24)
   Ganglioside Gm1 + Water => N-Acetylneuraminate + Gibberellin A1  (cytoplasm)
   Genes: Neu2

107. Sialidase, Cytosol (Neu2) (NEU23)
   Gt1B + Water => N-Acetylneuraminate + Gd1B  (cytoplasm)
   Genes: Neu2

108. Sialidase, Cytosol (Neu2) (NEU22)
   Gd1B + Water => N-Acetylneuraminate + Ganglioside Gm1  (cytoplasm)
   Genes: Neu2

109. Sialidase, Cytosol (Neu2) (NEU25)
   N-Acetyl-Beta-D-Galactosaminyl-(1->4)-[Alpha-N-Acetylneuraminosyl-(2->3)]-Beta-D-Galactosyl-Beta-D-Glucosyl-(1<->1)-Ceramide Anion + Water => N-Acetylneuraminate + Gibberellin A2  (cytoplasm)
   Genes: Neu2

110. Sialidase, Plasma Membrane (Neu3) (NEU310e)
   Gd1C + Water => N-Acetylneuraminate + Gm1B  (extracellular)

111. Sialidase, Plasma Membrane (Neu3) (NEU39e)
   Gm1B + Water => N-Acetylneuraminate + Gibberellin A1  (extracellular)
   Genes: Neu3

112. Sialidase, Plasma Membrane (Neu3) (NEU32e)
   N-Acetylneuraminosyl-D-Galactosyl-N-Acetyl-D-Galactosaminyl-(N-Acetylneuraminosyl)-D-Galactosyl-D-Glucosylceramide Dianion + Water => N-Acetylneuraminate + Ganglioside Gm1  (extracellular)
   Genes: Neu3

113. Sialidase, Plasma Membrane (Neu3) (NEU36e)
   Gq1B + Water => N-Acetylneuraminate + Gt1B  (extracellular)
   Genes: Neu3

114. Sialidase, Plasma Membrane (Neu3) (NEU34e)
   Gt1B + Water => N-Acetylneuraminate + Gd1B  (extracellular)
   Genes: Neu3

115. Sialidase, Plasma Membrane (Neu3) (NEU33e)
   Gd1B + Water => N-Acetylneuraminate + Ganglioside Gm1  (extracellular)
   Genes: Neu3

116. Sialidase, Plasma Membrane (Neu3) (NEU37e)
   GalNac-Beta1->4(Neuac-Alpha2->8Neuac2->3)Gal-Beta1->4Glc-Beta1->1'Cer + Water => N-Acetylneuraminate + N-Acetyl-Beta-D-Galactosaminyl-(1->4)-[Alpha-N-Acetylneuraminosyl-(2->3)]-Beta-D-Galactosyl-Beta-D-Glucosyl-(1<->1)-Ceramide Anion  (extracellular)
   Genes: Neu3

117. Hexosaminidase A, Plasma Membrane (HEXA3e)
   N-Acetyl-Beta-D-Galactosaminyl-(1->4)-[Alpha-N-Acetylneuraminosyl-(2->3)]-Beta-D-Galactosyl-Beta-D-Glucosyl-(1<->1)-Ceramide Anion + Water => N-Acetyl-D-Galactosamine + Alpha-N-Acetylneuraminosyl-(2->3)-Beta-D-Galactosyl-(1->4)-Beta-D-Glucosylceramide  (extracellular)
   Genes: Hexa and Hexb and Gm2a

118. Sialidase, Plasma Membrane (Neu3) (NEU31e)
   Alpha-N-Acetylneuraminosyl-(2->3)-Beta-D-Galactosyl-(1->4)-Beta-D-Glucosylceramide + Water => N-Acetylneuraminate + Galactosyl Glucosyl Ceramide  (extracellular)
   Genes: Neu3

119. Beta-Galactosidase, Plasma Membrane (BGAL1e)
   Galactosyl Glucosyl Ceramide + Water => D-Galactose + D-Glucosyl-N-Acylsphingosine  (extracellular)
   Genes: Glb1

120. Beta-Glucosidase, Plasma Membrane (Gba2) (GBA2e)
   D-Glucosyl-N-Acylsphingosine + Water => N-Acylsphingosine + D-Glucose  (extracellular)
   Genes: Gba2

121. Sphingomyelin Synthase 2 (SMS21e)
   N-Acylsphingosine + Phosphatidylcholine => Diglyceride + Sphingomyelin  (extracellular)
   Genes: Sgms2

122. Alpha-N-Acetylneuraminate Alpha-2, 8-Sialyltransferase (ST8SIA13e)
   Cytidine-5'-Monophosphate-N-Acetyl-Beta-Neuraminate + Alpha-N-Acetylneuraminosyl-(2->3)-Beta-D-Galactosyl-(1->4)-Beta-D-Glucosylceramide => Cytidine 5'-Monophosphate + Gd3 + Proton  (extracellular)
   Genes: St8sia4

123. Sialidase, Plasma Membrane (Neu3) (NEU35e)
   Gd3 + Water => N-Acetylneuraminate + Alpha-N-Acetylneuraminosyl-(2->3)-Beta-D-Galactosyl-(1->4)-Beta-D-Glucosylceramide  (extracellular)
   Genes: Neu3

124. Sialidase, Nucleus (Neu3 Or Neu1) (NEU38n)
   N-Acetylneuraminosyl-D-Galactosyl-N-Acetyl-D-Galactosaminyl-(N-Acetylneuraminosyl)-D-Galactosyl-D-Glucosylceramide Dianion + Water => N-Acetylneuraminate + Ganglioside Gm1  (nucleus)
   Genes: Neu3 or Neu1

125. Sphingosine Kinase 1 (SPHK11)
   Adenosine Triphosphate + Phytosphingosine => Adenosine Diphosphate + Proton + Phytosphingosine-1-Phosphate  (cytoplasm)
   Genes: Sphk1

126. Sphingosine-1-Phosphate Lyase 1 (Phytosphingosine-1-Phosphate, Cytosol) (PHSGPL11c)
   Phytosphingosine-1-Phosphate => Ethanolamine Phosphate + 2-Hydroxyhexadecanal  (cytoplasm)

127. Sphingosine Kinase 2 (SPHK21n)
   Adenosine Triphosphate + Sphingosine => Adenosine Diphosphate + Proton + Sphingosine 1-Phosphate  (nucleus)
   Genes: Sphk2

128. Sphingosine Kinase 2 (SPHK22n)
   Adenosine Triphosphate + Sphinganine => Adenosine Diphosphate + Proton + (2S,3R)-2-Azaniumyl-3-Hydroxyoctadecyl Phosphate  (nucleus)
   Genes: Sphk2

129. Ceramide Cholinephosphotransferase (HMR_0763)
   Cytidine-5'-Diphosphatecholine + N-Acylsphingosine => Cytidine 5'-Monophosphate + Proton + Sphingomyelin  (endoplasmic_reticulum)

130. Phosphatidate Phosphatase (HMR_0783)
   Water + Sphingosine 1-Phosphate => Orthophosphate + Sphingosine  (extracellular)
   Genes: Plpp1

131. Sphingomyelin phosphodiesterase 3, neutral membrane (neutral sphingomyelinase II) (SMPD3g)
   Water + Sphingomyelin => Choline Phosphate + N-Acylsphingosine + Proton  (Golgi)
   Genes: Smpd3 or Enpp7 or Smpd4

132. Sphingomyelin Synthase 1 Or Sphingomyelin Synthase 2 (SMS1S2)
   N-Acylsphingosine + Phosphatidylcholine => Diglyceride + Sphingomyelin  (Golgi)
   Genes: Sgms2 or Sgms1

133. Sphingomyelin Synthase (SMSn)
   N-Acylsphingosine + Phosphatidylcholine => Diglyceride + Sphingomyelin  (nucleus)

134. Neutral Sphingomyelinase (SPMD3n)
   Water + Sphingomyelin => Choline Phosphate + N-Acylsphingosine + Proton  (nucleus)
   Genes: Smpd3

Genes: Kdsr, A4galt, Arsa, Asah1, B3galnt1, B3galt4, B3galt5, B3gnt3, Cerk, Degs1, Degs2, Fut1, Gal3st1, Galc, B4galnt1, Slc33a1, Gba1, Gbgt1, Gla, Ctsa, Glb1, Galns, Neu1, Naga, Sgpp1, Sptlc1, Sptlc2, Sptlc3, Sgpl1, St3gal2, St3gal5, Sphk2, Sphk1, Smpd3, Enpp7, Smpd4, Smpd1, Smpd2, Sgms1, St6galnac2, St6galnac3, St6galnac6, St6galnac5, St8sia1, St8sia5, Ugcg, Plpp1, Plpp2, Plpp3, Sgpp2, Acer1, Acer3, Acer2, Psap, Gm2a, Gba2, Hexa, Hexb, Neu2, Neu3, Sgms2, St8sia4, Cers4, Cers5, Cers2, Cers3, Cers6, Cers1, Asah2, Glt8d1, B4galt7, Pigv, Pigb, Pomgnt1, B4galt1, Uggt2, Galntl5, Galnt7, B4galt2, A4gnt, B4galt6, Pigz, Glt8d2, B4galt4, Gcnt7, Stt3a, Uggt1, B4galnt3, Pigm, Ogt, B3gnt7, B4galt5, B4galt3, B3galt2, B3galnt2, Poglut1, Stt3b, B4galnt2, Mgat5b, B3gnt2, B3galt1, Fut9, Pofut3, Qtgal, B3gnt4, B3gnt5, B3gnt8, Fut7, B4galnt4, B3glct, Alg1, Fut4, Pofut4, B3gnt6, Glt6d1, Mgat4d, B3gnt9, Lpin2, Plppr2, Plppr4, Plppr3, Lpin3, Lpin1, Plpp5, Plpp4